Transport, periplasmatic in Escherichia coli 2871950 (part 2 of 6)
Subsystem of AGORA2 Escherichia coli 2871950, a genome-scale metabolic model of Escherichia coli 2871950, version 2.01. It holds 1152 reactions.

reaction | equation | compartment | EC | gene rule | PMID
ALAASPtex: L-alanyl-L-aspartate diffusion extracellular to periplasm | L-alanyl-L-aspartate [extracellular space] <-> L-alanyl-L-aspartate [periplasm] | several | - | - | -
ALAASPabcpp: L-alanyl-L-aspartate transport via ABC system, periplasmatic | L-alanyl-L-aspartate [periplasm] + ATP [cytosol] + H2O [cytosol] -> ADP [cytosol] + L-alanyl-L-aspartate [cytosol] + H+ [cytosol] + phosphate [cytosol] | several | - | - | -
ALAGLNtex: L-alanyl-L-glutamine diffusion extracellular to periplasm | L-alanyl-L-glutamine [extracellular space] <-> L-alanyl-L-glutamine [periplasm] | several | - | - | -
ALAGLNabcpp: L-alanyl-L-glutamine transport via ABC system, periplasmatic | L-alanyl-L-glutamine [periplasm] + ATP [cytosol] + H2O [cytosol] -> ADP [cytosol] + L-alanyl-L-glutamine [cytosol] + H+ [cytosol] + phosphate [cytosol] | several | - | - | -
ALAGLUtex: L-alanyl-L-glutamate diffusion extracellular to periplasm | L-alanyl-L-glutamate [extracellular space] <-> L-alanyl-L-glutamate [periplasm] | several | - | - | -
ALAGLUabcpp: L-alanyl-L-glutamate transport via ABC system, periplasmatic | L-alanyl-L-glutamate [periplasm] + ATP [cytosol] + H2O [cytosol] -> ADP [cytosol] + L-alanyl-L-glutamate [cytosol] + H+ [cytosol] + phosphate [cytosol] | several | - | - | -
ALAGLYtex: L-alanylglycine diffusion extracellular to periplasm | L-alanylglycine [extracellular space] <-> L-alanylglycine [periplasm] | several | - | - | -
ALAGLYabcpp: L-alanylglycine transport via ABC system, periplasmatic | L-alanylglycine [periplasm] + ATP [cytosol] + H2O [cytosol] -> ADP [cytosol] + L-alanylglycine [cytosol] + H+ [cytosol] + phosphate [cytosol] | several | - | - | -
ALAHIStex: L-alanyl-L-histidine diffusion extracellular to periplasm | L-alanyl-L-histidine [extracellular space] <-> L-alanyl-L-histidine [periplasm] | several | - | - | -
ALAHISabcpp: L-alanyl-L-histidine transport via ABC system, periplasmatic | L-alanyl-L-histidine [periplasm] + ATP [cytosol] + H2O [cytosol] -> ADP [cytosol] + L-alanyl-L-histidine [cytosol] + H+ [cytosol] + phosphate [cytosol] | several | - | - | -
ALALEUtex: L-alanyl-L-leucine diffusion extracellular to periplasm | L-alanyl-L-leucine [extracellular space] <-> L-alanyl-L-leucine [periplasm] | several | - | - | -
ALALEUabcpp: L-alanyl-L-leucine transport via ABC system, periplasmatic | L-alanyl-L-leucine [periplasm] + ATP [cytosol] + H2O [cytosol] -> ADP [cytosol] + L-alanyl-L-leucine [cytosol] + H+ [cytosol] + phosphate [cytosol] | several | - | - | -
ALATHRtex: L-alanyl-L-threonine diffusion extracellular to periplasm | L-alanyl-L-threonine [extracellular space] <-> L-alanyl-L-threonine [periplasm] | several | - | - | -
ALATHRabcpp: L-alanyl-L-threonine transport via ABC system, periplasmatic | L-alanyl-L-threonine [periplasm] + ATP [cytosol] + H2O [cytosol] -> ADP [cytosol] + L-alanyl-L-threonine [cytosol] + H+ [cytosol] + phosphate [cytosol] | several | - | - | -
ALA_Dtex: D-alanine diffusion extracellular to periplasm | D-alanine [extracellular space] <-> D-alanine [periplasm] | several | - | - | -
DALAt2rpp: D-Alanine Transport via Proton Symport, periplasmatic | D-alanine [periplasm] + H+ [periplasm] <-> D-alanine [cytosol] + H+ [cytosol] | several | - | - | -
ALA_Ltex: L-alanine diffusion extracellular to periplasm | L-alanine [extracellular space] <-> L-alanine [periplasm] | several | - | - | -
ALAPAT4tepp: Transport of Alanine via Pat4, periplasmatic | L-alanine [periplasm] <-> L-alanine [cytosol] | several | - | - | -
ALAt2pp: L-alanine transport in via proton symport, periplasmatic | L-alanine [periplasm] + H+ [periplasm] -> L-alanine [cytosol] + H+ [cytosol] | several | - | - | -
ALPZ_4OH_GLCtex: 4-Hydroxyalprazolam Glucuronide diffusion extracellular to periplasm | 4-Hydroxyalprazolam Glucuronide [extracellular space] <-> 4-Hydroxyalprazolam Glucuronide [periplasm] | several | - | - | -
ALPZ_4OH_GLCt2pp: Glucuronate transport in via proton symport 4-Hydroxyalprazolam Glucuronide, periplasmatic | 4-Hydroxyalprazolam Glucuronide [periplasm] + H+ [periplasm] -> 4-Hydroxyalprazolam Glucuronide [cytosol] + H+ [cytosol] | several | - | - | -
ALPZ_4OHtepp: beta-glucuronidase reaction product export 4-Hydroxyalprazolam, periplasmatic | 4-Hydroxyalprazolam [cytosol] -> 4-Hydroxyalprazolam [periplasm] | several | - | - | -
ALPZ_4OHtex: 4-Hydroxyalprazolam diffusion extracellular to periplasm | 4-Hydroxyalprazolam [extracellular space] <-> 4-Hydroxyalprazolam [periplasm] | several | - | - | -
ALPZ_AOH_GLCtex: Alpha-Hydroxyalprazolam Glucuronide diffusion extracellular to periplasm | Alpha-Hydroxyalprazolam Glucuronide [extracellular space] <-> Alpha-Hydroxyalprazolam Glucuronide [periplasm] | several | - | - | -
ALPZ_AOH_GLCt2pp: Glucuronate transport in via proton symport Alpha-Hydroxyalprazolam Glucuronide, periplasmatic | Alpha-Hydroxyalprazolam Glucuronide [periplasm] + H+ [periplasm] -> Alpha-Hydroxyalprazolam Glucuronide [cytosol] + H+ [cytosol] | several | - | - | -
ALPZ_AOHtepp: beta-glucuronidase reaction product export Alpha-Hydroxyalprazolam, periplasmatic | Alpha-Hydroxyalprazolam [cytosol] -> Alpha-Hydroxyalprazolam [periplasm] | several | - | - | -
ALPZ_AOHtex: Alpha-Hydroxyalprazolam diffusion extracellular to periplasm | Alpha-Hydroxyalprazolam [extracellular space] <-> Alpha-Hydroxyalprazolam [periplasm] | several | - | - | -
AM14_GLCtex: Desmethylalfentanil Glucuronide (AM14 Glucuronide) diffusion extracellular to periplasm | Desmethylalfentanil Glucuronide (AM14 Glucuronide) [extracellular space] <-> Desmethylalfentanil Glucuronide (AM14 Glucuronide) [periplasm] | several | - | - | -
AM14_GLCt2pp: Glucuronate transport in via proton symport Desmethylalfentanil Glucuronide (AM14 Glucuronide), periplasmatic | Desmethylalfentanil Glucuronide (AM14 Glucuronide) [periplasm] + H+ [periplasm] -> Desmethylalfentanil Glucuronide (AM14 Glucuronide) [cytosol] + H+ [cytosol] | several | - | - | -
AM14tepp: beta-glucuronidase reaction product export Desmethylalfentanil (AM14), periplasmatic | Desmethylalfentanil (AM14) [cytosol] -> Desmethylalfentanil (AM14) [periplasm] | several | - | - | -
AM14tex: Desmethylalfentanil (AM14) diffusion extracellular to periplasm | Desmethylalfentanil (AM14) [extracellular space] <-> Desmethylalfentanil (AM14) [periplasm] | several | - | - | -
AM1CCStepp: beta-glucuronidase reaction product export AM1c (cyclosporine), periplasmatic | AM1c (cyclosporine) [cytosol] -> AM1c (cyclosporine) [periplasm] | several | - | - | -
AM1CCStex: AM1c (cyclosporine) diffusion extracellular to periplasm | AM1c (cyclosporine) [extracellular space] <-> AM1c (cyclosporine) [periplasm] | several | - | - | -
AM1CGLCtex: AM1c-glucuronide (cyclosporine) diffusion extracellular to periplasm | AM1c-glucuronide (cyclosporine) [extracellular space] <-> AM1c-glucuronide (cyclosporine) [periplasm] | several | - | - | -
AM1CGLCt2pp: Glucuronate transport in via proton symport AM1c-glucuronide (cyclosporine), periplasmatic | AM1c-glucuronide (cyclosporine) [periplasm] + H+ [periplasm] -> AM1c-glucuronide (cyclosporine) [cytosol] + H+ [cytosol] | several | - | - | -
AM5_GLCtex: N-(4-Hydroxyphenyl)Propanamide Glucuronide (AM5 Glucuronide) diffusion extracellular to periplasm | N-(4-Hydroxyphenyl)Propanamide Glucuronide (AM5 Glucuronide) [extracellular space] <-> N-(4-Hydroxyphenyl)Propanamide Glucuronide (AM5 Glucuronide) [periplasm] | several | - | - | -
AM5_GLCt2pp: Glucuronate transport in via proton symport N-(4-Hydroxyphenyl)Propanamide Glucuronide (AM5 Glucuronide), periplasmatic | N-(4-Hydroxyphenyl)Propanamide Glucuronide (AM5 Glucuronide) [periplasm] + H+ [periplasm] -> N-(4-Hydroxyphenyl)Propanamide Glucuronide (AM5 Glucuronide) [cytosol] + H+ [cytosol] | several | - | - | -
AM5tepp: beta-glucuronidase reaction product export N-(4-Hydroxyphenyl)Propanamide (AM5), periplasmatic | N-(4-Hydroxyphenyl)Propanamide (AM5) [cytosol] -> N-(4-Hydroxyphenyl)Propanamide (AM5) [periplasm] | several | - | - | -
AM5tex: N-(4-Hydroxyphenyl)Propanamide (AM5) diffusion extracellular to periplasm | N-(4-Hydroxyphenyl)Propanamide (AM5) [extracellular space] <-> N-(4-Hydroxyphenyl)Propanamide (AM5) [periplasm] | several | - | - | -
AM6_GLCtex: Desmethylnoralfentanil Glucuronide (AM6 Glucuronide) diffusion extracellular to periplasm | Desmethylnoralfentanil Glucuronide (AM6 Glucuronide) [extracellular space] <-> Desmethylnoralfentanil Glucuronide (AM6 Glucuronide) [periplasm] | several | - | - | -
AM6_GLCt2pp: Glucuronate transport in via proton symport Desmethylnoralfentanil Glucuronide (AM6 Glucuronide), periplasmatic | Desmethylnoralfentanil Glucuronide (AM6 Glucuronide) [periplasm] + H+ [periplasm] -> Desmethylnoralfentanil Glucuronide (AM6 Glucuronide) [cytosol] + H+ [cytosol] | several | - | - | -
AM6tepp: beta-glucuronidase reaction product export Desmethylnoralfentanil (AM6), periplasmatic | Desmethylnoralfentanil (AM6) [cytosol] -> Desmethylnoralfentanil (AM6) [periplasm] | several | - | - | -
AM6tex: Desmethylnoralfentanil (AM6) diffusion extracellular to periplasm | Desmethylnoralfentanil (AM6) [extracellular space] <-> Desmethylnoralfentanil (AM6) [periplasm] | several | - | - | -
AMIO_C_GLCtex: Carboxylamiodarone Glucuronide (M19) diffusion extracellular to periplasm | Carboxylamiodarone Glucuronide (M19) [extracellular space] <-> Carboxylamiodarone Glucuronide (M19) [periplasm] | several | - | - | -
AMIO_C_GLCt2pp: Glucuronate transport in via proton symport Carboxylamiodarone Glucuronide (M19), periplasmatic | Carboxylamiodarone Glucuronide (M19) [periplasm] + H+ [periplasm] -> Carboxylamiodarone Glucuronide (M19) [cytosol] + H+ [cytosol] | several | - | - | -
AMIO_Ctepp: beta-glucuronidase reaction product export Carboxylamiodarone (M12), periplasmatic | Carboxylamiodarone (M12) [cytosol] -> Carboxylamiodarone (M12) [periplasm] | several | - | - | -
AMIO_Ctex: Carboxylamiodarone (M12) diffusion extracellular to periplasm | Carboxylamiodarone (M12) [extracellular space] <-> Carboxylamiodarone (M12) [periplasm] | several | - | - | -
AMIO_GLCtex: Amiodarone Glucuronide (M16) diffusion extracellular to periplasm | Amiodarone Glucuronide (M16) [extracellular space] <-> Amiodarone Glucuronide (M16) [periplasm] | several | - | - | -
AMIO_GLCt2pp: Glucuronate transport in via proton symport Amiodarone Glucuronide (M16), periplasmatic | Amiodarone Glucuronide (M16) [periplasm] + H+ [periplasm] -> Amiodarone Glucuronide (M16) [cytosol] + H+ [cytosol] | several | - | - | -
AMIOtepp: beta-glucuronidase reaction product export Amiodarone, periplasmatic | Amiodarone [cytosol] -> Amiodarone [periplasm] | several | - | - | -
AMIOtex: Amiodarone diffusion extracellular to periplasm | Amiodarone [extracellular space] <-> Amiodarone [periplasm] | several | - | - | -
AMNTD_M6_GLCtex: Amantadine M6 Glucuronide diffusion extracellular to periplasm | Amantadine M6 Glucuronide [extracellular space] <-> Amantadine M6 Glucuronide [periplasm] | several | - | - | -
AMNTD_M6_GLCt2pp: Glucuronate transport in via proton symport Amantadine M6 Glucuronide, periplasmatic | Amantadine M6 Glucuronide [periplasm] + H+ [periplasm] -> Amantadine M6 Glucuronide [cytosol] + H+ [cytosol] | several | - | - | -
AMNTD_M6tepp: beta-glucuronidase reaction product export Oxidation Product Of M3 M6, periplasmatic | Oxidation Product Of M3 M6 [cytosol] -> Oxidation Product Of M3 M6 [periplasm] | several | - | - | -
AMNTD_M6tex: Oxidation Product Of M3 M6 diffusion extracellular to periplasm | Oxidation Product Of M3 M6 [extracellular space] <-> Oxidation Product Of M3 M6 [periplasm] | several | - | - | -
AMN_B_GLY_GLCtex: 4-Aminobenzoylglycine Glucuronide diffusion extracellular to periplasm | 4-Aminobenzoylglycine Glucuronide [extracellular space] <-> 4-Aminobenzoylglycine Glucuronide [periplasm] | several | - | - | -
AMN_B_GLY_GLCt2pp: Glucuronate transport in via proton symport 4-Aminobenzoylglycine Glucuronide, periplasmatic | 4-Aminobenzoylglycine Glucuronide [periplasm] + H+ [periplasm] -> 4-Aminobenzoylglycine Glucuronide [cytosol] + H+ [cytosol] | several | - | - | -
AMN_B_GLYtepp: beta-glucuronidase reaction product export 4-Aminobenzoylglycine, periplasmatic | 4-Aminobenzoylglycine [cytosol] -> 4-Aminobenzoylglycine [periplasm] | several | - | - | -
AMN_B_GLYtex: 4-Aminobenzoylglycine diffusion extracellular to periplasm | 4-Aminobenzoylglycine [extracellular space] <-> 4-Aminobenzoylglycine [periplasm] | several | - | - | -
ANZPtex: 7-Amino Nitrozepam diffusion extracellular to periplasm | 7-Amino Nitrozepam [extracellular space] <-> 7-Amino Nitrozepam [periplasm] | several | - | - | -
ARAB_Ltex: L-arabinose diffusion extracellular to periplasm | L-arabinose [extracellular space] <-> L-arabinose [periplasm] | several | - | - | -
ARBabcpp: L-arabinose transport via ABC system, periplasmatic | L-arabinose [periplasm] + ATP [cytosol] + H2O [cytosol] -> ADP [cytosol] + L-arabinose [cytosol] + H+ [cytosol] + phosphate [cytosol] | several | 3.6.3.17 | - | -
ARBt2rpp: L-arabinose transport via proton symport, periplasmatic | L-arabinose [periplasm] + H+ [periplasm] <-> L-arabinose [cytosol] + H+ [cytosol] | several | - | - | -
ARBTtex: Arbutin diffusion extracellular to periplasm | Arbutin [extracellular space] <-> Arbutin [periplasm] | several | - | - | -
ARBTptspp: arbutin transport via PEP:Pyr PTS, periplasmatic | Arbutin [periplasm] + Phosphoenolpyruvate [cytosol] -> Arbutin 6-phosphate [cytosol] + Pyruvate [cytosol] | several | - | - | -
ARG_Ltex: L-arginine diffusion extracellular to periplasm | L-arginine [extracellular space] <-> L-arginine [periplasm] | several | - | - | -
r1667pp: Y+Lat2 Utilized Transport, periplasmatic | L-arginine [periplasm] + Ornithine [cytosol] <-> L-arginine [cytosol] + Ornithine [periplasm] | several | - | - | -
ORNabcpp: ornithine transport via ABC system, periplasmatic | ATP [cytosol] + H2O [cytosol] + Ornithine [periplasm] -> ADP [cytosol] + H+ [cytosol] + Ornithine [cytosol] + phosphate [cytosol] | several | 3.6.3.21 | - | -
PTRCORNt7pp: putrescine/ornithine antiporter, periplasmatic | Ornithine [cytosol] + Putrescine [periplasm] <-> Ornithine [periplasm] + Putrescine [cytosol] | several | - | - | -
ORNtex: Ornithine diffusion extracellular to periplasm | Ornithine [extracellular space] <-> Ornithine [periplasm] | several | - | - | -
PTRCtex2pp: putrescine excretion (cytosol to extracellular), periplasmatic | Putrescine [cytosol] -> Putrescine [periplasm] | several | - | - | -
PTRCabcpp: Putrescine-ABC transport, periplasmatic | ATP [cytosol] + H2O [cytosol] + Putrescine [periplasm] -> ADP [cytosol] + H+ [cytosol] + phosphate [cytosol] + Putrescine [cytosol] | several | 3.6.3.31 | - | -
PTRCt2pp: putrescine transport in via proton symport, periplasmatic | H+ [periplasm] + Putrescine [periplasm] -> H+ [cytosol] + Putrescine [cytosol] | several | - | - | -
PTRCtex: Putrescine diffusion extracellular to periplasm | Putrescine [extracellular space] <-> Putrescine [periplasm] | several | - | - | -
ASN_Ltex: L-asparagine diffusion extracellular to periplasm | L-asparagine [extracellular space] <-> L-asparagine [periplasm] | several | - | - | -
ASNt2rpp: L-asparagine reversible transport via proton symport, periplasmatic | L-asparagine [periplasm] + H+ [periplasm] <-> L-asparagine [cytosol] + H+ [cytosol] | several | - | - | -
ASO3tex: arsenite diffusion extracellular to periplasm | arsenite [extracellular space] <-> arsenite [periplasm] | several | - | - | -
ASO3tpp: arsenite transport via diffusion, periplasmatic | arsenite [periplasm] <-> arsenite [cytosol] | several | - | - | -
ASO4tex: arsenate diffusion extracellular to periplasm | arsenate [extracellular space] <-> arsenate [periplasm] | several | - | - | -
ASO4tpp: Arsenate transport via permease, periplasmatic | arsenate [periplasm] <-> arsenate [cytosol] | several | - | - | -
ASP_Ltex: L-aspartate diffusion extracellular to periplasm | L-aspartate [extracellular space] <-> L-aspartate [periplasm] | several | - | - | -
ASPabcpp: L-aspartate transport via ABC system, periplasmatic | L-aspartate [periplasm] + ATP [cytosol] + H2O [cytosol] -> ADP [cytosol] + L-aspartate [cytosol] + H+ [cytosol] + phosphate [cytosol] | several | 3.6.3.21 | - | -
ASPt2_2ipp: Aspartate transport via proton symport (2 H) irreversible, periplasmatic | L-aspartate [periplasm] + 2 H+ [periplasm] -> L-aspartate [cytosol] + 2 H+ [cytosol] | several | - | - | -
ASPt2_3pp: L-asparate transport via proton symport (3 H), periplasmatic | L-aspartate [periplasm] + 3 H+ [periplasm] -> L-aspartate [cytosol] + 3 H+ [cytosol] | several | - | - | -
ATVACIDtepp: beta-glucuronidase reaction product export atorvastatin-acid, periplasmatic | atorvastatin-acid [cytosol] -> atorvastatin-acid [periplasm] | several | - | - | -
ATVACIDtex: atorvastatin-acid diffusion extracellular to periplasm | atorvastatin-acid [extracellular space] <-> atorvastatin-acid [periplasm] | several | - | - | -
ATVACYLGLUCtex: atorvastatin-acyl-glucuronide / G2 diffusion extracellular to periplasm | atorvastatin-acyl-glucuronide / G2 [extracellular space] <-> atorvastatin-acyl-glucuronide / G2 [periplasm] | several | - | - | -
ATVACYLGLUCt2pp: Glucuronate transport in via proton symport atorvastatin-acyl-glucuronide / G2, periplasmatic | atorvastatin-acyl-glucuronide / G2 [periplasm] + H+ [periplasm] -> atorvastatin-acyl-glucuronide / G2 [cytosol] + H+ [cytosol] | several | - | - | -
ATVETHGLUCtex: atorvastatin-ether-glucuronide -G1 diffusion extracellular to periplasm | atorvastatin-ether-glucuronide -G1 [extracellular space] <-> atorvastatin-ether-glucuronide -G1 [periplasm] | several | - | - | -
ATVETHGLUCt2pp: Glucuronate transport in via proton symport atorvastatin-ether-glucuronide -G1, periplasmatic | atorvastatin-ether-glucuronide -G1 [periplasm] + H+ [periplasm] -> atorvastatin-ether-glucuronide -G1 [cytosol] + H+ [cytosol] | several | - | - | -
ATVLACGLUCtex: atorvastatin-lactone-ether-glucuronide / G3 diffusion extracellular to periplasm | atorvastatin-lactone-ether-glucuronide / G3 [extracellular space] <-> atorvastatin-lactone-ether-glucuronide / G3 [periplasm] | several | - | - | -
ATVLACGLUCt2pp: Glucuronate transport in via proton symport atorvastatin-lactone-ether-glucuronide / G3, periplasmatic | atorvastatin-lactone-ether-glucuronide / G3 [periplasm] + H+ [periplasm] -> atorvastatin-lactone-ether-glucuronide / G3 [cytosol] + H+ [cytosol] | several | - | - | -
ATVLACtepp: beta-glucuronidase reaction product export atorvastatin-lactone, periplasmatic | atorvastatin-lactone [cytosol] -> atorvastatin-lactone [periplasm] | several | - | - | -
ATVLACtex: atorvastatin-lactone diffusion extracellular to periplasm | atorvastatin-lactone [extracellular space] <-> atorvastatin-lactone [periplasm] | several | - | - | -
BHPM_GLCtex: Bis-(P-Hydroxy-Phenyl)-Pyridyl-2-Methane Glucuronide diffusion extracellular to periplasm | Bis-(P-Hydroxy-Phenyl)-Pyridyl-2-Methane Glucuronide [extracellular space] <-> Bis-(P-Hydroxy-Phenyl)-Pyridyl-2-Methane Glucuronide [periplasm] | several | - | - | -
BHPM_GLCt2pp: Glucuronate transport in via proton symport Bis-(P-Hydroxy-Phenyl)-Pyridyl-2-Methane Glucuronide, periplasmatic | Bis-(P-Hydroxy-Phenyl)-Pyridyl-2-Methane Glucuronide [periplasm] + H+ [periplasm] -> Bis-(P-Hydroxy-Phenyl)-Pyridyl-2-Methane Glucuronide [cytosol] + H+ [cytosol] | several | - | - | -
BHPMtepp: beta-glucuronidase reaction product export (Bis-(P-Hydroxyphenyl)-Pyridyl-2-Methane, periplasmatic | (Bis-(P-Hydroxyphenyl)-Pyridyl-2-Methane [cytosol] -> (Bis-(P-Hydroxyphenyl)-Pyridyl-2-Methane [periplasm] | several | - | - | -
BHPMtex: (Bis-(P-Hydroxyphenyl)-Pyridyl-2-Methane diffusion extracellular to periplasm | (Bis-(P-Hydroxyphenyl)-Pyridyl-2-Methane [extracellular space] <-> (Bis-(P-Hydroxyphenyl)-Pyridyl-2-Methane [periplasm] | several | - | - | -
BILR_355tepp: beta-glucuronidase reaction product export BILR 355, periplasmatic | BILR 355 [cytosol] -> BILR 355 [periplasm] | several | - | - | -
BILR_355tex: BILR 355 diffusion extracellular to periplasm | BILR 355 [extracellular space] <-> BILR 355 [periplasm] | several | - | - | -
BILR_M10tex: BILR M10 diffusion extracellular to periplasm | BILR M10 [extracellular space] <-> BILR M10 [periplasm] | several | - | - | -
BILR_M10t2pp: Glucuronate transport in via proton symport BILR M10, periplasmatic | BILR M10 [periplasm] + H+ [periplasm] -> BILR M10 [cytosol] + H+ [cytosol] | several | - | - | -
BILR_M12tex: BILR M12 diffusion extracellular to periplasm | BILR M12 [extracellular space] <-> BILR M12 [periplasm] | several | - | - | -
BILR_M12t2pp: Glucuronate transport in via proton symport BILR M12, periplasmatic | BILR M12 [periplasm] + H+ [periplasm] -> BILR M12 [cytosol] + H+ [cytosol] | several | - | - | -
BILR_M14tepp: beta-glucuronidase reaction product export BILR M14, periplasmatic | BILR M14 [cytosol] -> BILR M14 [periplasm] | several | - | - | -
BILR_M14tex: BILR M14 diffusion extracellular to periplasm | BILR M14 [extracellular space] <-> BILR M14 [periplasm] | several | - | - | -
BILR_M15tex: BILR M15 diffusion extracellular to periplasm | BILR M15 [extracellular space] <-> BILR M15 [periplasm] | several | - | - | -
BILR_M15t2pp: Glucuronate transport in via proton symport BILR M15, periplasmatic | BILR M15 [periplasm] + H+ [periplasm] -> BILR M15 [cytosol] + H+ [cytosol] | several | - | - | -
BILR_M16tex: BILR M16 diffusion extracellular to periplasm | BILR M16 [extracellular space] <-> BILR M16 [periplasm] | several | - | - | -
BILR_M16t2pp: Glucuronate transport in via proton symport BILR M16, periplasmatic | BILR M16 [periplasm] + H+ [periplasm] -> BILR M16 [cytosol] + H+ [cytosol] | several | - | - | -
BILR_M7tepp: beta-glucuronidase reaction product export BILR M7, periplasmatic | BILR M7 [cytosol] -> BILR M7 [periplasm] | several | - | - | -
BILR_M7tex: BILR M7 diffusion extracellular to periplasm | BILR M7 [extracellular space] <-> BILR M7 [periplasm] | several | - | - | -
BSN_GLCtex: Bosentan Glucuronide diffusion extracellular to periplasm | Bosentan Glucuronide [extracellular space] <-> Bosentan Glucuronide [periplasm] | several | - | - | -
BSN_GLCt2pp: Glucuronate transport in via proton symport Bosentan Glucuronide, periplasmatic | Bosentan Glucuronide [periplasm] + H+ [periplasm] -> Bosentan Glucuronide [cytosol] + H+ [cytosol] | several | - | - | -
BSNtepp: beta-glucuronidase reaction product export Bosentan, periplasmatic | Bosentan [cytosol] -> Bosentan [periplasm] | several | - | - | -
BSNtex: Bosentan diffusion extracellular to periplasm | Bosentan [extracellular space] <-> Bosentan [periplasm] | several | - | - | -
BTNtex: Biotin diffusion extracellular to periplasm | Biotin [extracellular space] <-> Biotin [periplasm] | several | - | - | -
BTNT5rpp: Biotin uptake via permease (reversible), periplasmatic | Biotin [periplasm] <-> Biotin [cytosol] | several | - | - | -
BUTSO3tex: butanesulfonate diffusion extracellular to periplasm | butanesulfonate [extracellular space] <-> butanesulfonate [periplasm] | several | - | - | -
BUTSO3abcpp: butanesulfonate transport via ABC system, periplasmatic | ATP [cytosol] + butanesulfonate [periplasm] + H2O [cytosol] -> ADP [cytosol] + butanesulfonate [cytosol] + H+ [cytosol] + phosphate [cytosol] | several | - | - | -
BUTtex: butyrate diffusion extracellular to periplasm | Butyrate [extracellular space] <-> Butyrate [periplasm] | several | - | - | -
BUTt2rpp: Butyrate Transport via Proton Symport, Reversible, periplasmatic | Butyrate [periplasm] + H+ [periplasm] <-> Butyrate [cytosol] + H+ [cytosol] | several | - | - | -
BZAMt2rpp: Benzamide transport via proton symport, periplasm | Benzamide [periplasm] + H+ [periplasm] <-> Benzamide [cytosol] + H+ [cytosol] | several | - | - | -
BZ_GLCtex: Benzoic Acid Glucuronide diffusion extracellular to periplasm | Benzoic Acid Glucuronide [extracellular space] <-> Benzoic Acid Glucuronide [periplasm] | several | - | - | -
BZ_GLCt2pp: Glucuronate transport in via proton symport Benzoic Acid Glucuronide, periplasmatic | Benzoic Acid Glucuronide [periplasm] + H+ [periplasm] -> Benzoic Acid Glucuronide [cytosol] + H+ [cytosol] | several | - | - | -
BZtepp: beta-glucuronidase reaction product export Benzoate, periplasmatic | benzoate [cytosol] -> benzoate [periplasm] | several | - | - | -
BZtex: benzoate diffusion extracellular to periplasm | benzoate [extracellular space] <-> benzoate [periplasm] | several | - | - | -
C02528tex: chenodeoxycholate diffusion extracellular to periplasm | chenodeoxycholate [extracellular space] <-> chenodeoxycholate [periplasm] | several | - | - | -
BIACt2pp: Bile acid transport, chenodeoxycholate, periplasmatic | chenodeoxycholate [periplasm] + H+ [periplasm] <-> chenodeoxycholate [cytosol] + H+ [cytosol] | several | - | - | -
CA2tex: calcium(2+) diffusion extracellular to periplasm | calcium(2+) [extracellular space] <-> calcium(2+) [periplasm] | several | 3.6.3.8 | - | -
CAt4ipp: Calcium transport via proton antiport, irreversible, periplasmatic | calcium(2+) [periplasm] + H+ [cytosol] -> calcium(2+) [cytosol] + H+ [periplasm] | several | - | - | -
CARIBUPGLU_Stex: S-carboxy ibuprofen glucuronide diffusion extracellular to periplasm | S-carboxy ibuprofen glucuronide [extracellular space] <-> S-carboxy ibuprofen glucuronide [periplasm] | several | - | - | -
CARIBUPGLU_St2pp: Glucuronate transport in via proton symport (in),S-carboxy ibuprofen glucuronide, periplasmatic | S-carboxy ibuprofen glucuronide [periplasm] + H+ [periplasm] -> S-carboxy ibuprofen glucuronide [cytosol] + H+ [cytosol] | several | - | - | -
CARIBUP_Stepp: beta-glucuronidase reaction product export,S-carboxy ibuprofen, periplasmatic | S-carboxy ibuprofen [cytosol] -> S-carboxy ibuprofen [periplasm] | several | - | - | -
CARIBUP_Stex: S-carboxy ibuprofen diffusion extracellular to periplasm | S-carboxy ibuprofen [extracellular space] <-> S-carboxy ibuprofen [periplasm] | several | - | - | -
CBL1tex: Cob(I)alamin diffusion extracellular to periplasm | Cob(I)alamin [extracellular space] <-> Cob(I)alamin [periplasm] | several | - | - | -
CBL1abcpp: Cob(1)alamin transport via ABC system, periplasmatic | ATP [cytosol] + Cob(I)alamin [periplasm] + H2O [cytosol] -> ADP [cytosol] + Cob(I)alamin [cytosol] + H+ [cytosol] + phosphate [cytosol] | several | 3.6.3.33 | - | -
CBl1tepp: Cobalamin secretion, periplasmatic | Cob(I)alamin [cytosol] -> Cob(I)alamin [periplasm] | several | - | - | -
CBL2tex: Cob(II)alamin diffusion extracellular to periplasm | Cob(II)alamin [extracellular space] <-> Cob(II)alamin [periplasm] | several | - | - | -
CBL2abcpp: Cob(II)alamin transport via ABC system, periplasmatic | ATP [cytosol] + Cob(II)alamin [periplasm] + H2O [cytosol] -> ADP [cytosol] + Cob(II)alamin [cytosol] + H+ [cytosol] + phosphate [cytosol] | several | - | - | -
CBZ_GLCtex: Carbamazepine Glucuronide diffusion extracellular to periplasm | Carbamazepine Glucuronide [extracellular space] <-> Carbamazepine Glucuronide [periplasm] | several | - | - | -
CBZ_GLCt2pp: Glucuronate transport in via proton symport Carbamazepine Glucuronide, periplasmatic | Carbamazepine Glucuronide [periplasm] + H+ [periplasm] -> Carbamazepine Glucuronide [cytosol] + H+ [cytosol] | several | - | - | -
CBZtepp: beta-glucuronidase reaction product export Carbamazepine, periplasmatic | Carbamazepine [cytosol] -> Carbamazepine [periplasm] | several | - | - | -
CBZtex: Carbamazepine diffusion extracellular to periplasm | Carbamazepine [extracellular space] <-> Carbamazepine [periplasm] | several | - | - | -
CD2abc1pp: cadmium transport out via ABC system, periplasmatic | ATP [cytosol] + Cadmium [cytosol] + H2O [cytosol] -> ADP [cytosol] + Cadmium [periplasm] + H+ [cytosol] + phosphate [cytosol] | several | - | - | -
CD2tex: Cadmium diffusion extracellular to periplasm | Cadmium [extracellular space] <-> Cadmium [periplasm] | several | - | - | -
CD6168_GLCtex: CD6168 Glucuronide diffusion extracellular to periplasm | CD6168 Glucuronide [extracellular space] <-> CD6168 Glucuronide [periplasm] | several | - | - | -
CD6168_GLCt2pp: Glucuronate transport in via proton symport CD6168 Glucuronide, periplasmatic | CD6168 Glucuronide [periplasm] + H+ [periplasm] -> CD6168 Glucuronide [cytosol] + H+ [cytosol] | several | - | - | -
CD6168tepp: beta-glucuronidase reaction product export CD6168, periplasmatic | CD6168 [cytosol] -> CD6168 [periplasm] | several | - | - | -
CD6168tex: CD6168 diffusion extracellular to periplasm | CD6168 [extracellular space] <-> CD6168 [periplasm] | several | - | - | -
CGLYtex: L-cysteinylglycine diffusion extracellular to periplasm | L-cysteinylglycine [extracellular space] <-> L-cysteinylglycine [periplasm] | several | - | - | -
CGLYabcpp: L-cysteinylglycine transport via ABC system, periplasmatic | ATP [cytosol] + L-cysteinylglycine [periplasm] + H2O [cytosol] -> ADP [cytosol] + L-cysteinylglycine [cytosol] + H+ [cytosol] + phosphate [cytosol] | several | - | - | -
CHLPHNCL_GLCtex: Chloramphenicol 3-Glucuronide diffusion extracellular to periplasm | Chloramphenicol 3-Glucuronide [extracellular space] <-> Chloramphenicol 3-Glucuronide [periplasm] | several | - | - | -
CHLPHNCL_GLCt2pp: Glucuronate transport in via proton symport Chloramphenicol 3-Glucuronide, periplasmatic | Chloramphenicol 3-Glucuronide [periplasm] + H+ [periplasm] -> Chloramphenicol 3-Glucuronide [cytosol] + H+ [cytosol] | several | - | - | -
CHLPHNCLtepp: beta-glucuronidase reaction product export Chloramphenicol, periplasmatic | Chloramphenicol [cytosol] -> Chloramphenicol [periplasm] | several | - | - | -
CHLPHNCLtex: Chloramphenicol diffusion extracellular to periplasm | Chloramphenicol [extracellular space] <-> Chloramphenicol [periplasm] | several | - | - | -
CHOLATEtex: Cholate diffusion extracellular to periplasm | Cholate [extracellular space] <-> Cholate [periplasm] | several | - | - | -
BIACt1pp: Bile acid transport, cholate, periplasmatic | Cholate [periplasm] + H+ [periplasm] <-> Cholate [cytosol] + H+ [cytosol] | several | - | - | -
CITtex: Citrate diffusion extracellular to periplasm | Citrate [extracellular space] <-> Citrate [periplasm] | several | - | - | -
CITt7pp: Citrate transport via succinate antiport, periplasmatic | Citrate [periplasm] + Succinate [cytosol] <-> Citrate [cytosol] + Succinate [periplasm] | several | - | - | -
SUCCt2_2pp: succinate transport via proton symport (2 H), periplasmatic | 2 H+ [periplasm] + Succinate [periplasm] -> 2 H+ [cytosol] + Succinate [cytosol] | several | - | - | -
SUCCtpp: Succinate transport via diffusion, periplasmatic | Succinate [cytosol] <-> Succinate [periplasm] | several | - | - | -
SUCCt2_3pp: Succintate transport via proton symport (3 H), periplasmatic | 3 H+ [periplasm] + Succinate [periplasm] -> 3 H+ [cytosol] + Succinate [cytosol] | several | - | - | -
SUCCtex: Succinate diffusion extracellular to periplasm | Succinate [extracellular space] <-> Succinate [periplasm] | several | - | - | -
CLCXB_C_GLCtex: Carboxycelecoxib Glucuronide diffusion extracellular to periplasm | Carboxycelecoxib Glucuronide [extracellular space] <-> Carboxycelecoxib Glucuronide [periplasm] | several | - | - | -
CLCXB_C_GLCt2pp: Glucuronate transport in via proton symport Carboxycelecoxib Glucuronide, periplasmatic | Carboxycelecoxib Glucuronide [periplasm] + H+ [periplasm] -> Carboxycelecoxib Glucuronide [cytosol] + H+ [cytosol] | several | - | - | -
CLCXB_Ctepp: beta-glucuronidase reaction product export Carboxycelecoxib, periplasmatic | Carboxycelecoxib [cytosol] -> Carboxycelecoxib [periplasm] | several | - | - | -
CLCXB_Ctex: Carboxycelecoxib diffusion extracellular to periplasm | Carboxycelecoxib [extracellular space] <-> Carboxycelecoxib [periplasm] | several | - | - | -
CLCXB_GLCtex: Celecoxib Glucuronide diffusion extracellular to periplasm | Celecoxib Glucuronide [extracellular space] <-> Celecoxib Glucuronide [periplasm] | several | - | - | -
CLCXB_GLCt2pp: Glucuronate transport in via proton symport Celecoxib Glucuronide, periplasmatic | Celecoxib Glucuronide [periplasm] + H+ [periplasm] -> Celecoxib Glucuronide [cytosol] + H+ [cytosol] | several | - | - | -
CLCXBtepp: beta-glucuronidase reaction product export Celecoxib, periplasmatic | Celecoxib [cytosol] -> Celecoxib [periplasm] | several | - | - | -
CLCXBtex: Celecoxib diffusion extracellular to periplasm | Celecoxib [extracellular space] <-> Celecoxib [periplasm] | several | - | - | -
CLOBI_Ctepp: beta-glucuronidase reaction product export Clopidogrel Carboxylic Acid, periplasmatic | Clopidogrel Carboxylic Acid [cytosol] -> Clopidogrel Carboxylic Acid [periplasm] | several | - | - | -
CLOBI_Ctex: Clopidogrel Carboxylic Acid diffusion extracellular to periplasm | Clopidogrel Carboxylic Acid [extracellular space] <-> Clopidogrel Carboxylic Acid [periplasm] | several | - | - | -
CLOBI_GLCtex: Clopidogrel Acyl-Beta-D-Glucuronide diffusion extracellular to periplasm | Clopidogrel Acyl-Beta-D-Glucuronide [extracellular space] <-> Clopidogrel Acyl-Beta-D-Glucuronide [periplasm] | several | - | - | -
CLOBI_GLCt2pp: Glucuronate transport in via proton symport Clopidogrel Acyl-Beta-D-Glucuronide, periplasmatic | Clopidogrel Acyl-Beta-D-Glucuronide [periplasm] + H+ [periplasm] -> Clopidogrel Acyl-Beta-D-Glucuronide [cytosol] + H+ [cytosol] | several | - | - | -
CLtex: Chloride diffusion extracellular to periplasm | Chloride [extracellular space] <-> Chloride [periplasm] | several | - | - | -
r2137pp: Major Facilitator(MFS) TCDB:2.A.1.14.6, periplasmatic | Chloride [periplasm] <-> Chloride [cytosol] | several | - | - | -
CO2tex: carbon dioxide diffusion extracellular to periplasm | CO2 [extracellular space] <-> CO2 [periplasm] | several | - | - | -
CO2tpp: CO2 Transporter via Diffusion, periplasmatic | CO2 [periplasm] <-> CO2 [cytosol] | several | - | - | -
COBALT2tex: Co2+ diffusion extracellular to periplasm | Co2+ [extracellular space] <-> Co2+ [periplasm] | several | - | - | -
COBALTt5pp: cobalt transport in/out via permease (no H+), periplasmatic | Co2+ [cytosol] <-> Co2+ [periplasm] | several | - | - | -
CRNtex: L-Carnitine diffusion extracellular to periplasm | L-Carnitine [extracellular space] <-> L-Carnitine [periplasm] | several | - | - | -
CRNt7pp: Carnitine/butyrobetaine antiporter, periplasmatic | L-Carnitine [periplasm] + gamma-butyrobetaine [cytosol] <-> L-Carnitine [cytosol] + gamma-butyrobetaine [periplasm] | several | - | - | -
GBBTNtex: gamma-butyrobetaine diffusion extracellular to periplasm | gamma-butyrobetaine [extracellular space] <-> gamma-butyrobetaine [periplasm] | several | - | - | -
CRVSM1tepp: beta-glucuronidase reaction product export cerivastatin-M1, periplasmatic | cerivastatin-M1 [cytosol] -> cerivastatin-M1 [periplasm] | several | - | - | -
CRVSM1tex: cerivastatin-M1 diffusion extracellular to periplasm | cerivastatin-M1 [extracellular space] <-> cerivastatin-M1 [periplasm] | several | - | - | -
CRVSM23tepp: beta-glucuronidase reaction product export cerivastatin-M23, periplasmatic | cerivastatin-M23 [cytosol] -> cerivastatin-M23 [periplasm] | several | - | - | -
CRVSM23tex: cerivastatin-M23 diffusion extracellular to periplasm | cerivastatin-M23 [extracellular space] <-> cerivastatin-M23 [periplasm] | several | - | - | -
CSNtex: cytosine diffusion extracellular to periplasm | cytosine [extracellular space] <-> cytosine [periplasm] | several | - | - | -
CSNt2pp: cytosine transport in via proton symport, periplasmatic | cytosine [periplasm] + H+ [periplasm] -> cytosine [cytosol] + H+ [cytosol] | several | - | - | -
CTBTtex: crotonobetaine diffusion extracellular to periplasm | crotonobetaine [extracellular space] <-> crotonobetaine [periplasm] | several | - | - | -
CTBTtpp: Crotonobetaine transport, periplasmatic | crotonobetaine [cytosol] -> crotonobetaine [periplasm] | several | - | - | -
CU2tex: Cu2+ diffusion extracellular to periplasm | Cu2+ [extracellular space] <-> Cu2+ [periplasm] | several | - | - | -
Cuabcpp: Copper transport via ABC system, periplasmatic | ATP [cytosol] + Cu2+ [periplasm] + H2O [cytosol] -> ADP [cytosol] + Cu2+ [cytosol] + H+ [cytosol] + phosphate [cytosol] | several | - | - | -
Cut1pp: Copper export via ATPase, periplasmatic | ATP [cytosol] + Cu2+ [cytosol] + H2O [cytosol] -> ADP [cytosol] + Cu2+ [periplasm] + H+ [cytosol] + phosphate [cytosol] | several | - | - | -
CVM1GLUCtex: cerivastatin-M1-glucuronide diffusion extracellular to periplasm | cerivastatin-M1-glucuronide [extracellular space] <-> cerivastatin-M1-glucuronide [periplasm] | several | - | - | -
CVM1GLUCt2pp: Glucuronate transport in via proton symport cerivastatin-M1-glucuronide, periplasmatic | cerivastatin-M1-glucuronide [periplasm] + H+ [periplasm] -> cerivastatin-M1-glucuronide [cytosol] + H+ [cytosol] | several | - | - | -